Cardiolipin Biosynthesis CL(a-13:0/18:2(9Z,11Z)/i-18:0/a-13:0) (SMP0043538, PW044442)

Organism: Homo sapiens
Category: Metabolite Pathway / Disease

Summary
Cardiolipin (CL) is an important component of the inner mitochondrial membrane where it constitutes about 20% of the total lipid composition. It is essential for the optimal function of numerous enzymes that are involved in mitochondrial energy metabolism. (Wikipedia) Cardiolipin biosynthesis occurs mainly in the mitochondria, but there also exists an alternative synthesis route for CDP-diacylglycerol that takes place in the endoplasmic reticulum. This second route may supplement this pathway. All membrane-localized enzymes are coloured dark green in the image. First, dihydroxyacetone phosphate (or glycerone phosphate) from glycolysis is used by the cytosolic enzyme glycerol-3-phosphate dehydrogenase [NAD(+)] to synthesize sn-glycerol 3-phosphate. Second, the mitochondrial outer membrane enzyme glycerol-3-phosphate acyltransferase esterifies an acyl-group to the sn-1 position of sn-glycerol 3-phosphate to form 1-acyl-sn-glycerol 3-phosphate (lysophosphatidic acid or LPA). Third, the enzyme 1-acyl-sn-glycerol-3-phosphate acyltransferase converts LPA into phosphatidic acid (PA or 1,2-diacyl-sn-glycerol 3-phosphate) by esterifying an acyl-group to the sn-2 position of the glycerol backbone. PA is then transferred to the inner mitochondrial membrane to continue cardiolipin synthesis. Fourth, magnesium-dependent phosphatidate cytidylyltransferase catalyzes the conversion of PA into CDP-diacylglycerol. Fifth, CDP-diacylglycerol--glycerol-3-phosphate 3-phosphatidyltransferase synthesizes phosphatidylglycerophosphate (PGP). Sixth, phosphatidylglycerophosphatase and protein-tyrosine phosphatase dephosphorylates PGP to form phosphatidylglycerol (PG). Last, cardiolipin synthase catalyzes the synthesis of cardiolipin by transferring a phosphatidyl group from a second CDP-diacylglycerol to PG. It requires a divalent metal cation cofactor. Newly synthesized cardiolipins undergo remodeling, a process carried out by the enzyme tafazzin. A mutated tafazzin gene disrupts this post-synthetic remodeling and causes Barth syndrome (BTHS), an X-linked human disease (PMID: 16973164). BTHS patients seem to lack acyl specificity and consequently, many potential cardiolipin species can exist (PMID: 16226238).

Proteins
Phosphatidate cytidylyltransferase 2 (CDS2, O95674); Cardiolipin synthase (CRLS1, Q9UJA2); CDP-diacylglycerol--glycerol-3-phosphate 3-phosphatidyltransferase, mitochondrial (PGS1, Q32NB8); Glycerol-3-phosphate acyltransferase 1, mitochondrial (GPAM, Q9HCL2); Glycerol-3-phosphate dehydrogenase [NAD(+)], cytoplasmic (GPD1, P21695); Phosphatidylglycerophosphatase and protein-tyrosine phosphatase 1 (PTPMT1, Q8WUK0); 1-acyl-sn-glycerol-3-phosphate acyltransferase epsilon (AGPAT5, Q9NUQ2)

Metabolites
(9Z,11Z)-Octadecadienoyl-CoA; Anteisotridecanoyl-CoA; CDP-DG(a-13:0/18:2(9Z,11Z)); CDP-DG(i-18:0/a-13:0); CL(a-13:0/18:2(9Z,11Z)/i-18:0/a-13:0); Coenzyme A; Cytidine monophosphate; Cytidine triphosphate; Dihydroxyacetone phosphate; Glycerol 3-phosphate; Hydrogen Ion; LPA(a-13:0/0:0); NAD; NADH; PA(a-13:0/18:2(9Z,11Z)); PG(a-13:0/18:2(9Z,11Z)); PGP(a-13:0/18:2(9Z,11Z)); Phosphate; Pyrophosphate; Water

Reactions
1. NADH + Dihydroxyacetone phosphate + Hydrogen Ion => NAD + Glycerol 3-phosphate; enzyme: Glycerol-3-phosphate dehydrogenase [NAD(+)], cytoplasmic (GPD1)
2. Anteisotridecanoyl-CoA + Glycerol 3-phosphate => Coenzyme A + LPA(a-13:0/0:0); enzyme: Glycerol-3-phosphate acyltransferase 1, mitochondrial (GPAM)
3. LPA(a-13:0/0:0) + (9Z,11Z)-Octadecadienoyl-CoA => Coenzyme A + PA(a-13:0/18:2(9Z,11Z)); enzyme: 1-acyl-sn-glycerol-3-phosphate acyltransferase epsilon (AGPAT5)
4. Cytidine triphosphate + PA(a-13:0/18:2(9Z,11Z)) => CDP-DG(a-13:0/18:2(9Z,11Z)) + Pyrophosphate; enzyme: Phosphatidate cytidylyltransferase 2 (CDS2); EC 2.7.7.41
5. CDP-DG(a-13:0/18:2(9Z,11Z)) + Glycerol 3-phosphate => Cytidine monophosphate + PGP(a-13:0/18:2(9Z,11Z)); enzyme: CDP-diacylglycerol--glycerol-3-phosphate 3-phosphatidyltransferase, mitochondrial (PGS1); EC 2.7.8.5
6. Water + PGP(a-13:0/18:2(9Z,11Z)) => PG(a-13:0/18:2(9Z,11Z)) + Phosphate; enzyme: Phosphatidylglycerophosphatase and protein-tyrosine phosphatase 1 (PTPMT1)
7. PG(a-13:0/18:2(9Z,11Z)) + CDP-DG(i-18:0/a-13:0) => Cytidine monophosphate + CL(a-13:0/18:2(9Z,11Z)/i-18:0/a-13:0); enzyme: Cardiolipin synthase (CRLS1)

Linked pathways
Glycolysis via Dihydroxyacetone phosphate

References
PMID 16678169, PMID 21173190, PMID 22409430, PMID 18238778, PMID 16460752, PMID 24549054, PMID 7772607, PMID 14702039, PMID 17974005